KBase model GCF_000195295.1: Methane metabolism
Organism: Desulfobacca acetoxidans DSM 11109
4 reactions and 8 genes.
The model file names no subsystems; reactions are grouped by the subsystem or pathway that their identifiers have in BiGG, VMH, KEGG or MetaCyc, so a group may be only a fragment of its pathway.

1. D-Fructose-1,6-bisphosphate 1-phosphohydrolase (rxn00549_c0), EC 3.1.3.11
   H2O + D-fructose-1,6-bisphosphate => Phosphate + D-fructose-6-phosphate  (cytosol)
   Genes: DESAC_RS10530

2. D-arabino-hex-3-ulose-6-phosphate isomerase (rxn03644_c0), EC 5.3.1.27
   D-arabino-6-Phospho-hex-3-ulose <=> D-fructose-6-phosphate  (cytosol)
   Genes: DESAC_RS05845

3. D-fructose-1,6-bisphosphate D-glyceraldehyde-3-phosphate-lyase (glycerone-phosphate-forming) (rxn00786_c0), EC 4.1.2.13
   D-fructose-1,6-bisphosphate <=> Glycerone-phosphate + Glyceraldehyde3-phosphate  (cytosol)
   Genes: DESAC_RS06270

4. Coenzyme B:coenzyme M:methanophenazine oxidoreductase (rxn03126_c0), EC 1.8.98.1
   H+ + CoM-S-S-CoB + Dihydromethanophenazine => CoM + HTP + Methanophenazine  (cytosol)
   Genes: (DESAC_RS03310 and DESAC_RS04095) or DESAC_RS03305 or (DESAC_RS03640 and DESAC_RS04560)

Genes: DESAC_RS10530, DESAC_RS06270, DESAC_RS03310, DESAC_RS04095, DESAC_RS03305, DESAC_RS03640, DESAC_RS04560, DESAC_RS05845